# Biosynthesis of nucleotide sugars - Psychrobacter sp. KH172YL61
KEGG pathway pky01250
Organism: Psychrobacter sp. KH172YL61 (Prokaryotes > Bacteria > other Gammaproteobacteria > Psychrobacter)
Derived from the reference map by orthology, which does not show that the pathway is active here.
Class: Pathway map

[CMP-KDO biosynthesis, ribulose-5P => CMP-KDO (module M00063, complete in this genome)]
1. D-Ribulose 5-phosphate => D-Arabinose 5-phosphate. D-Arabinose 5-phosphate <=> D-Ribulose 5-phosphate (R01530, EC 5.3.1.13). Catalysed by arabinose-5-phosphate isomerase: PKHYL_17690.
2. D-Arabinose 5-phosphate => 3-Deoxy-D-manno-octulosonate 8-phosphate. 3-Deoxy-D-manno-octulosonate 8-phosphate + Orthophosphate <=> Phosphoenolpyruvate + D-Arabinose 5-phosphate + H2O (R03254, EC 2.5.1.55). Catalysed by 2-dehydro-3-deoxyphosphooctonate aldolase (KDO 8-P synthase): PKHYL_09170.
3. 3-Deoxy-D-manno-octulosonate 8-phosphate => 3-Deoxy-D-manno-octulosonate. 3-Deoxy-D-manno-octulosonate 8-phosphate + H2O <=> 3-Deoxy-D-manno-octulosonate + Orthophosphate (R03350, EC 3.1.3.45). Catalysed by 3-deoxy-D-manno-octulosonate 8-phosphate phosphatase (KDO 8-P phosphatase): kdsC (PKHYL_17700).
4. 3-Deoxy-D-manno-octulosonate => CMP-3-deoxy-D-manno-octulosonate. CTP + 3-Deoxy-D-manno-octulosonate <=> Diphosphate + CMP-3-deoxy-D-manno-octulosonate (R03351, EC 2.7.7.38). Catalysed by 3-deoxy-manno-octulosonate cytidylyltransferase (CMP-KDO synthetase): kdsB (PKHYL_24900).

[UDP-GalNAcA biosynthesis, UDP-GlcNAc => UDP-GalNAcA (module M01036, complete in this genome)]
1. UDP-N-acetyl-alpha-D-glucosamine => UDP-N-acetyl-2-amino-2-deoxy-D-glucuronate. UDP-N-acetyl-alpha-D-glucosamine + 2 NAD+ + H2O <=> UDP-N-acetyl-2-amino-2-deoxy-D-glucuronate + 2 NADH + 2 H+ (R00421, EC 1.1.1.136). Catalysed by UDP-N-acetyl-D-glucosamine/UDP-N-acetyl-D-galactosamine dehydrogenase: wbpO (PKHYL_30540).
2. UDP-N-acetyl-2-amino-2-deoxy-D-glucuronate <=> UDP-N-acetyl-D-galactosaminuronic acid (R08706, EC 5.1.3.45). Catalysed by UDP-N-acetylglucosamine/UDP-N-acetyl-alpha-D-glucosaminouronate 4-epimerase: wbpP (PKHYL_30530).
3. From the substrate of step 1: UDP-N-acetyl-alpha-D-glucosamine <=> UDP-N-acetyl-D-galactosamine (R00418, EC 5.1.3.7). Catalysed by UDP-N-acetylglucosamine/UDP-N-acetyl-alpha-D-glucosaminouronate 4-epimerase: wbpP.
4. UDP-N-acetyl-D-galactosamine => UDP-N-acetyl-D-galactosaminuronic acid. UDP-N-acetyl-D-galactosamine + 2 NAD+ + H2O <=> UDP-N-acetyl-D-galactosaminuronic acid + 2 NADH + 2 H+ (R06894, EC 1.1.1.-). Catalysed by UDP-N-acetyl-D-glucosamine/UDP-N-acetyl-D-galactosamine dehydrogenase: wbpO.

[UDP-MurNAc biosynthesis, anhMurNAc => UDP-MurNAc (module M00996, complete in this genome)]
1. 1,6-Anhydro-N-acetyl-beta-muramate => N-Acetylmuramic acid 6-phosphate. ATP + 1,6-Anhydro-N-acetyl-beta-muramate + H2O <=> ADP + N-Acetylmuramic acid 6-phosphate (R12755, EC 2.7.1.170). Catalysed by anhydro-N-acetylmuramic acid kinase: anmK (PKHYL_37200).
2. N-Acetylmuramic acid 6-phosphate => N-Acetylmuramate. N-Acetylmuramic acid 6-phosphate + H2O <=> N-Acetylmuramate + Orthophosphate (R11785, EC 3.1.3.105). Catalysed by N-acetyl-D-muramate 6-phosphate phosphatase: gph2 (PKHYL_01990).
3. N-Acetylmuramate => N-Acetylmuramic acid alpha-1-phosphate. N-Acetylmuramate + ATP <=> N-Acetylmuramic acid alpha-1-phosphate + ADP (R11024, EC 2.7.1.221). Catalysed by N-acetylmuramate 1-kinase: PKHYL_28400.
4. N-Acetylmuramic acid alpha-1-phosphate => UDP-N-acetylmuramate. N-Acetylmuramic acid alpha-1-phosphate + UTP <=> UDP-N-acetylmuramate + Diphosphate (R11025, EC 2.7.7.99). Catalysed by N-acetyl-alpha-D-muramate 1-phosphate uridylyltransferase: PKHYL_28380.

[UDP-GlcA/GalA biosynthesis, UDP-Glc => UDP-GlcA => UDP-GalA (module M00999, complete in this genome)]
1. UDP-glucose => UDP-glucuronate. UDP-glucose + H2O + 2 NAD+ <=> UDP-glucuronate + 2 NADH + 2 H+ (R00286, EC 1.1.1.22). Catalysed by UDPglucose 6-dehydrogenase: PKHYL_01860, PKHYL_22580.
2. UDP-glucuronate <=> UDP-D-galacturonate (R01385, EC 5.1.3.6). Catalysed by UDP-glucuronate 4-epimerase: uge (PKHYL_22600).

[UDP-MurNAc biosynthesis, Fru-6P => UDP-MurNAc (module M00995, partly present)]
1. D-Fructose 6-phosphate => D-Glucosamine 6-phosphate. Reaction R00768. No gene is listed for this step.
2. D-Glucosamine 6-phosphate => alpha-D-Glucosamine 1-phosphate. alpha-D-Glucosamine 1-phosphate <=> D-Glucosamine 6-phosphate (R02060, EC 5.4.2.10). Catalysed by phosphoglucosamine mutase: PKHYL_16950.
3. alpha-D-Glucosamine 1-phosphate => N-Acetyl-alpha-D-glucosamine 1-phosphate. Acetyl-CoA + alpha-D-Glucosamine 1-phosphate <=> CoA + N-Acetyl-alpha-D-glucosamine 1-phosphate (R05332, EC 2.3.1.157). Catalysed by bifunctional UDP-N-acetylglucosamine pyrophosphorylase / glucosamine-1-phosphate N-acetyltransferase: glmU (PKHYL_39540).
4. N-Acetyl-alpha-D-glucosamine 1-phosphate => UDP-N-acetyl-alpha-D-glucosamine. UTP + N-Acetyl-alpha-D-glucosamine 1-phosphate <=> Diphosphate + UDP-N-acetyl-alpha-D-glucosamine (R00416, EC 2.7.7.23). Catalysed by bifunctional UDP-N-acetylglucosamine pyrophosphorylase / glucosamine-1-phosphate N-acetyltransferase: glmU.
5. UDP-N-acetyl-alpha-D-glucosamine => UDP-N-acetyl-3-(1-carboxyvinyl)-D-glucosamine. Phosphoenolpyruvate + UDP-N-acetyl-alpha-D-glucosamine <=> UDP-N-acetyl-3-(1-carboxyvinyl)-D-glucosamine + Orthophosphate (R00660, EC 2.5.1.7). Catalysed by UDP-N-acetylglucosamine 1-carboxyvinyltransferase: murA (PKHYL_36080).
6. UDP-N-acetyl-3-(1-carboxyvinyl)-D-glucosamine => UDP-N-acetylmuramate. Reaction R03191 or R03192. No gene is listed for this step.

[UDP-Glc biosynthesis, Glc => UDP-Glc (module M00549, partly present)]
1. alpha-D-Glucose => alpha-D-Glucose 6-phosphate. Reaction R01786 or R02189. No gene is listed for this step.
2. alpha-D-Glucose 6-phosphate => D-Glucose 1-phosphate. D-Glucose 1-phosphate <=> alpha-D-Glucose 6-phosphate (R00959, EC 5.4.2.2). Catalysed by phosphomannomutase / phosphoglucomutase: algC (PKHYL_31150).
3. D-Glucose 1-phosphate => UDP-glucose. UTP + D-Glucose 1-phosphate <=> Diphosphate + UDP-glucose (R00289, EC 2.7.7.9). Catalysed by UTP--glucose-1-phosphate uridylyltransferase: galU (PKHYL_01840).

[Further reactions]
D-Mannose 6-phosphate <=> D-Mannose 1-phosphate (R01818, EC 5.4.2.8). Catalysed by phosphomannomutase: manB (PKHYL_01870); phosphomannomutase / phosphoglucomutase: algC.
alpha-D-Glucose 6-phosphate <=> D-Fructose 6-phosphate (R13199, EC 5.3.1.9). Catalysed by glucose-6-phosphate isomerase: pgi (PKHYL_01850).
N-Acetyl-D-glucosamine => N-Acetyl-alpha-D-glucosamine 1-phosphate. N-Acetyl-D-glucosamine + ATP <=> N-Acetyl-alpha-D-glucosamine 1-phosphate + ADP (R08968, EC 2.7.1.162, 2.7.1.-). Catalysed by N-acetylmuramate 1-kinase: PKHYL_28400.

[Modules complete in this genome]
CMP-KDO biosynthesis, ribulose-5P => CMP-KDO (M00063)
UDP-GalNAcA biosynthesis, UDP-GlcNAc => UDP-GalNAcA (M01036)
UDP-GlcA/GalA biosynthesis, UDP-Glc => UDP-GlcA => UDP-GalA (M00999)
UDP-MurNAc biosynthesis, anhMurNAc => UDP-MurNAc (M00996)
